Fatty acid biosynthesis in Lactobacillus sp. wkB10
Subsystem of Lactobacillus sp. wkB10 (Tjmoutinho/Lactobacillus), a genome-scale metabolic model of Lactobacillus sp. wkB10. It holds 10 reactions and 3 genes.
The model file names no subsystems; reactions are grouped by the subsystem or pathway that their identifiers have in BiGG, VMH, KEGG or MetaCyc, so a group may be only a fragment of its pathway.

1. [Acyl-carrier-protein] acetyltransferase (rxn05458_c)
   CoA + H+ + hexadecanoyl-acp <-> Palmitoyl-CoA + ACP  (cytosol)
   Genes: 1545701_._3_._peg_._309

2. Malonyl-CoA:[acyl-carrier-protein] S-malonyltransferase (rxn05465_c), EC 2.3.1.39, 2.3.1.85, 2.3.1.86
   H+ + Malonyl-CoA + ACP <-> CoA + Malonyl-acyl-carrierprotein-  (cytosol)
   Genes: 1545701_._3_._peg_._309

3. butyryl-[acyl-carrier protein]:malonyl-[acyl-carrier-protein] C-acyltransferase (decarboxylating) (rxn05346_c), EC 2.3.1.179, 2.3.1.180, 2.3.1.41
   Butyryl-ACP + Malonyl-acyl-carrierprotein- -> CO2 + 3-Oxohexanoyl-[acp] + ACP  (cytosol)
   Genes: 1545701_._3_._peg_._307 and 1545701_._3_._peg_._312

4. acetyl-CoA:[acyl-carrier-protein] S-acetyltransferase (rxn05349_c), EC 2.3.1.179, 2.3.1.180, 2.3.1.38
   Acetyl-CoA + ACP <-> CoA + Acetyl-ACP  (cytosol)
   Genes: 1545701_._3_._peg_._307 and 1545701_._3_._peg_._312

5. Acyl-[acyl-carrier-protein]:malonyl-[acyl-carrier-protein] C-acyltransferase (decarboxylating) (rxn05347_c), EC 2.3.1.179, 2.3.1.180, 2.3.1.41
   Malonyl-acyl-carrierprotein- + Acetyl-ACP -> CO2 + Acetoacetyl-ACP + ACP  (cytosol)
   Genes: 1545701_._3_._peg_._307 and 1545701_._3_._peg_._312

6. hexanoyl-[acyl-carrier protein]:malonyl-[acyl-carrier-protein] C-acyltransferase (decarboxylating) (rxn05350_c), EC 2.3.1.179, 2.3.1.180, 2.3.1.41
   H+ + Hexanoyl-ACP + Malonyl-acyl-carrierprotein- -> CO2 + 3-oxooctanoyl-acp + ACP  (cytosol)
   Genes: 1545701_._3_._peg_._307 and 1545701_._3_._peg_._312

7. Decanoyl-[acyl-carrier protein]:malonyl-[acyl-carrier-protein] C-acyltransferase (decarboxylating) (rxn05348_c), EC 2.3.1.179, 2.3.1.180, 2.3.1.41
   Decanoyl-ACP + Malonyl-acyl-carrierprotein- -> CO2 + 3-oxododecanoyl-acp + ACP  (cytosol)
   Genes: 1545701_._3_._peg_._307 and 1545701_._3_._peg_._312

8. dodecanoyl-[acyl-carrier-protein]:malonyl-[acyl-carrier-protein] C-acyltransferase (decarboxylating) (rxn05345_c), EC 2.3.1.179, 2.3.1.180, 2.3.1.41
   Dodecanoyl-ACP + Malonyl-acyl-carrierprotein- -> CO2 + 3-oxotetradecanoyl-acp + ACP  (cytosol)
   Genes: 1545701_._3_._peg_._307 and 1545701_._3_._peg_._312

9. Tetradecanoyl-[acyl-carrier protein]:malonyl-[acyl-carrier-protein] C-acyltransferase (decarboxylating) (rxn05344_c), EC 2.3.1.179, 2.3.1.180, 2.3.1.41
   Myristoyl-ACP + Malonyl-acyl-carrierprotein- -> CO2 + 3-oxohexadecanoyl-acp + ACP  (cytosol)
   Genes: 1545701_._3_._peg_._307 and 1545701_._3_._peg_._312

10. Octanoyl-[acyl-carrier protein]:malonyl-[acyl-carrier-protein] C-acyltransferase (decarboxylating) (rxn05343_c), EC 2.3.1.179, 2.3.1.180, 2.3.1.41
   Octanoyl-ACP + Malonyl-acyl-carrierprotein- -> CO2 + 3-oxodecanoyl-acp + ACP  (cytosol)
   Genes: 1545701_._3_._peg_._307 and 1545701_._3_._peg_._312